One subsystem of BTH_iAH991_w_gprs_copy (wbryant/incognito), a genome-scale metabolic model of Bacteroides thetaiotaomicron VPI-5482: 5 reactions and 5 genes.
The model file names no subsystems; reactions are grouped by the subsystem or pathway that their identifiers have in BiGG, VMH, KEGG or MetaCyc, so a group may be only a fragment of its pathway.

reaction | equation | compartment | EC | gene rule | PMID
phosphoserine phosphatase (L-serine) | H2O + O-Phospho-L-serine -> phosphate + L-Serine | cytoplasm | 3.1.3.3 | BT_0832 | -
glycine hydroxymethyltransferase, reversible | 5,6,7,8-Tetrahydrofolate + L-Serine <-> H2O + Glycine + 5,10-Methylenetetrahydrofolate | cytoplasm | 2.1.2.1 | BT_0738 | -
glycine C-acetyltransferase | Acetyl-CoA + Glycine <-> CoA + L-2-Amino-3-oxobutanoate | cytoplasm | 2.3.1.29, 2.3.1.37 | BT_1371 | -
L-serine deaminase | L-Serine -> pyruvate + Ammonium | cytoplasm | 4.3.1.15, 4.3.1.17, 4.3.1.19 | BT_4678 | -
L-threonine dehydrogenase | NAD+ + L-Threonine -> H+ + NADH + L-2-Amino-3-oxobutanoate | cytoplasm | 1.1.1.103 | BT_1370 | -

Genes: BT_0738, BT_1371, BT_0832, BT_4678, BT_1370

Subsystem: Glycine and Serine Metabolism